One subsystem of AGORA2 Cutibacterium acnes J165, a genome-scale metabolic model of Cutibacterium acnes J165, version 2.01: 11 reactions and 12 genes.

reaction | equation | compartment | EC | gene rule | PMID
adenylsuccinate lyase | N6-(1,2-Dicarboxyethyl)-AMP ⇌ AMP + Fumarate | cytosol | 4.3.2.2 | (HMPREF9207_RS05090 or WP_002514433.1) or (HMPREF9207_RS05090 or WP_002514433.1) | -
adenylosuccinate lyase | (S)-2-[5-Amino-1-(5-phospho-D-ribosyl)imidazole-4-carboxamido]succinate ⇌ 5-Amino-1-(5-Phospho-D-ribosyl)imidazole-4-carboxamide + Fumarate | cytosol | 4.3.2.2 | (HMPREF9207_RS05090 or WP_002514433.1) or (WP_002514433.1 or HMPREF9207_RS05090) | -
Phosphoribosylaminoimidazolecarboxamide Formyltransferase | 10-Formyltetrahydrofolate + 5-Amino-1-(5-Phospho-D-ribosyl)imidazole-4-carboxamide ⇌ 5-Formamido-1-(5-phospho-D-ribosyl)imidazole-4-carboxamide + 5,6,7,8-Tetrahydrofolate | cytosol | 2.1.2.3 | 679195.3.1003_12.peg | -
IMP Cyclohydrolase | H2O + IMP ⇌ 5-Formamido-1-(5-phospho-D-ribosyl)imidazole-4-carboxamide | cytosol | 2.1.2.3, 3.5.4.10 | 679195.3.1003_12.peg | -
Glutamine Phosphoribosyldiphosphate Amidotransferase | L-glutamine + H2O + 5-Phospho-alpha-D-ribose 1-diphosphate → L-glutamate + Diphosphate + 5-Phospho-beta-D-ribosylamine | cytosol | 2.4.2.14 | 679195.3.448.peg | -
phosphoribosylglycinamide synthetase | ATP + Glycine + 5-Phospho-beta-D-ribosylamine → ADP + N1-(5-Phospho-D-ribosyl)glycinamide + H+ + phosphate | cytosol | 6.3.4.13 | 679195.3.1258.peg | -
phosphoribosylglycinamide formyltransferase, irreversible | 10-Formyltetrahydrofolate + N1-(5-Phospho-D-ribosyl)glycinamide → N2-Formyl-N1-(5-phospho-D-ribosyl)glycinamide + H+ + 5,6,7,8-Tetrahydrofolate | cytosol | 2.1.2.2 | 679195.3.1004_3.peg | -
Phosphoribosylformylglycinamidine Synthase | ATP + N2-Formyl-N1-(5-phospho-D-ribosyl)glycinamide + L-glutamine + H2O → ADP + 2-(Formamido)-N1-(5-phospho-D-ribosyl)acetamidine + L-glutamate + H+ + phosphate | cytosol | 6.3.5.3 | 679195.3.1252_6.peg or 679195.3.455_5.peg | -
phosphoribosylaminoimidazole synthase | ATP + 2-(Formamido)-N1-(5-phospho-D-ribosyl)acetamidine → ADP + 5-amino-1-(5-phospho-D-ribosyl)imidazole + 2 H+ + phosphate | cytosol | 6.3.3.1 | 679195.3.447_8.peg | -
Phosphoribosylaminoimidazole carboxylase | 5-amino-1-(5-phospho-D-ribosyl)imidazole + ATP + Bicarbonate → 5-amino-1-(5-phospho-D-ribosyl)imidazole-4-carboxylate + ADP + H+ + phosphate | cytosol | 4.1.1.21 | 679195.3.1645_22.peg or 679195.3.1646_9.peg | -
phosphoribosylaminoimidazolesuccinocarboxamide synthase | 5-amino-1-(5-phospho-D-ribosyl)imidazole-4-carboxylate + L-aspartate + ATP → (S)-2-[5-Amino-1-(5-phospho-D-ribosyl)imidazole-4-carboxamido]succinate + ADP + H+ + phosphate | cytosol | 6.3.2.6 | 679195.3.1253_10.peg | -

Subsystem: Purine synthesis